# Cardiolipin Biosynthesis CL(18:4(6Z,9Z,12Z,15Z)/14:0/22:5(7Z,10Z,13Z,16Z,19Z)/20:2(11Z,14Z)) (SMP0659559)

Organism: Rattus norvegicus
Category: Metabolite Pathway / Metabolic

## Description
Cardiolipin (CL) is an important component of the inner mitochondrial membrane where it constitutes about 20% of the total lipid composition. It is essential for the optimal function of numerous enzymes that are involved in mitochondrial energy metabolism (Wikipedia). Cardiolipin biosynthesis occurs mainly in the mitochondria, but there also exists an alternative synthesis route for CDP-diacylglycerol that takes place in the endoplasmic reticulum. This second route may supplement this pathway. All membrane-localized enzymes are coloured dark green in the image. First, dihydroxyacetone phosphate (or glycerone phosphate) from glycolysis is used by the cytosolic enzyme glycerol-3-phosphate dehydrogenase [NAD(+)] to synthesize sn-glycerol 3-phosphate. Second, the mitochondrial outer membrane enzyme glycerol-3-phosphate acyltransferase esterifies an acyl-group to the sn-1 position of sn-glycerol 3-phosphate to form 1-acyl-sn-glycerol 3-phosphate (lysophosphatidic acid or LPA). Third, the enzyme 1-acyl-sn-glycerol-3-phosphate acyltransferase converts LPA into phosphatidic acid (PA or 1,2-diacyl-sn-glycerol 3-phosphate) by esterifying an acyl-group to the sn-2 position of the glycerol backbone. PA is then transferred to the inner mitochondrial membrane to continue cardiolipin synthesis. Fourth, magnesium-dependent phosphatidate cytidylyltransferase catalyzes the conversion of PA into CDP-diacylglycerol. Fifth, CDP-diacylglycerol--glycerol-3-phosphate 3-phosphatidyltransferase synthesizes phosphatidylglycerophosphate (PGP). Sixth, phosphatidylglycerophosphatase and protein-tyrosine phosphatase dephosphorylates PGP to form phosphatidylglycerol (PG). Last, cardiolipin synthase catalyzes the synthesis of cardiolipin by transferring a phosphatidyl group from a second CDP-diacylglycerol to PG. It requires a divalent metal cation cofactor.

## References
PMID 15057822, PMID 22673903, PMID 15489334, PMID 15632090